Carbon metabolism - Sphingopyxis macrogoltabida EY-1
KEGG pathway smag01200
Organism: Sphingopyxis macrogoltabida EY-1 (Prokaryotes > Bacteria > Alphaproteobacteria > Sphingopyxis)
Projected from a reference pathway through KEGG orthologs, so not all of it need apply to this organism.
Class: Pathway map

[Citrate cycle (TCA cycle, Krebs cycle) (module M00009, complete in this genome)]
1) Acetyl-CoA + Oxaloacetate <=> Citrate. Citrate + CoA <=> Acetyl-CoA + H2O + Oxaloacetate (R00351, EC 2.3.3.1, 2.3.3.5). Catalysed by citrate synthase: gltA (AN936_07465); 2-methylcitrate synthase: AN936_11310.
2) Citrate => Isocitrate. Citrate <=> cis-Aconitate + H2O (R01325, EC 4.2.1.3). Catalysed by aconitate hydratase A / 2-methylisocitrate dehydratase: AN936_05845. Then: Isocitrate <=> cis-Aconitate + H2O (R01900, EC 4.2.1.3). Catalysed by aconitate hydratase A / 2-methylisocitrate dehydratase: AN936_05845. Alternatively: Citrate <=> Isocitrate (R01324, EC 4.2.1.3). Catalysed by aconitate hydratase A / 2-methylisocitrate dehydratase: AN936_05845.
3) Isocitrate => 2-Oxoglutarate. Isocitrate + NADP+ <=> Oxalosuccinate + NADPH + H+ (R01899, EC 1.1.1.42). Catalysed by isocitrate dehydrogenase: AN936_04240. Then: Oxalosuccinate <=> 2-Oxoglutarate + CO2 (R00268, EC 1.1.1.42). Catalysed by isocitrate dehydrogenase: AN936_04240. Alternatively: Isocitrate + NADP+ <=> 2-Oxoglutarate + CO2 + NADPH + H+ (R00267, EC 1.1.1.42). Catalysed by isocitrate dehydrogenase: AN936_04240.
4) 2-Oxoglutarate + Enzyme N6-(lipoyl)lysine => [Dihydrolipoyllysine-residue succinyltransferase] S-succinyldihydrolipoyllysine. 2-Oxoglutarate + Thiamin diphosphate <=> 3-Carboxy-1-hydroxypropyl-ThPP + CO2 (R00621, EC 1.2.4.2). Catalysed by 2-oxoglutarate dehydrogenase E1 component: sucA (AN936_01340). Then: 3-Carboxy-1-hydroxypropyl-ThPP + Enzyme N6-(lipoyl)lysine <=> [Dihydrolipoyllysine-residue succinyltransferase] S-succinyldihydrolipoyllysine + Thiamin diphosphate (R03316, EC 1.2.4.2). Catalysed by 2-oxoglutarate dehydrogenase E1 component: sucA. Alternatively: 2-Oxoglutarate + Enzyme N6-(lipoyl)lysine <=> [Dihydrolipoyllysine-residue succinyltransferase] S-succinyldihydrolipoyllysine + CO2 (R01700, EC 1.2.4.2). Catalysed by 2-oxoglutarate dehydrogenase E1 component: sucA.
5) [Dihydrolipoyllysine-residue succinyltransferase] S-succinyldihydrolipoyllysine => Succinyl-CoA + Enzyme N6-(dihydrolipoyl)lysine. Succinyl-CoA + Enzyme N6-(dihydrolipoyl)lysine <=> CoA + [Dihydrolipoyllysine-residue succinyltransferase] S-succinyldihydrolipoyllysine (R02570, EC 2.3.1.61). Catalysed by 2-oxoglutarate dehydrogenase E2 component (dihydrolipoamide succinyltransferase): AN936_01345.
6) Enzyme N6-(dihydrolipoyl)lysine => Enzyme N6-(lipoyl)lysine. Enzyme N6-(dihydrolipoyl)lysine + NAD+ <=> Enzyme N6-(lipoyl)lysine + NADH + H+ (R07618, EC 1.8.1.4). Catalysed by dihydrolipoyl dehydrogenase: AN936_01355, AN936_07940.
- Alternative to steps 4-5: 2-Oxoglutarate <=> Succinyl-CoA. 2 Reduced ferredoxin + Succinyl-CoA + CO2 + 2 H+ <=> 2 Oxidized ferredoxin + 2-Oxoglutarate + CoA (R01197, EC 1.2.7.11, 1.2.7.3). Catalysed by 2-oxoglutarate/2-oxoacid ferredoxin oxidoreductase subunit alpha: AN936_08490; 2-oxoglutarate/2-oxoacid ferredoxin oxidoreductase subunit beta: AN936_08495.
7) Succinyl-CoA <=> Succinate. ATP + Succinate + CoA <=> ADP + Orthophosphate + Succinyl-CoA (R00405, EC 6.2.1.5). Catalysed by succinyl-CoA synthetase alpha subunit: AN936_01335; succinyl-CoA synthetase beta subunit: sucC (AN936_16930).
8) Succinate <=> Fumarate. Quinone + Succinate <=> Hydroquinone + Fumarate (R02164, EC 1.3.5.1). Catalysed by succinate dehydrogenase flavoprotein subunit: AN936_17325; succinate dehydrogenase iron-sulfur subunit: AN936_01295; succinate dehydrogenase cytochrome b subunit: AN936_17335; succinate dehydrogenase membrane anchor subunit: AN936_17330.
9) Fumarate <=> (S)-Malate. (S)-Malate <=> Fumarate + H2O (R01082, EC 4.2.1.2). Catalysed by fumarate hydratase, class I: AN936_16995; fumarate hydratase, class II: AN936_00510.
10) (S)-Malate <=> Oxaloacetate. (S)-Malate + NAD+ <=> Oxaloacetate + NADH + H+ (R00342, EC 1.1.1.37). Catalysed by malate dehydrogenase: AN936_01325.

[Glycolysis, core module involving three-carbon compounds (module M00002, complete in this genome)]
1) Glycerone phosphate <=> D-Glyceraldehyde 3-phosphate. D-Glyceraldehyde 3-phosphate <=> Glycerone phosphate (R01015, EC 5.3.1.1). Catalysed by triosephosphate isomerase (TIM): AN936_07520.
2) D-Glyceraldehyde 3-phosphate <=> 3-Phospho-D-glyceroyl phosphate. D-Glyceraldehyde 3-phosphate + Orthophosphate + NAD+ <=> 3-Phospho-D-glyceroyl phosphate + NADH + H+ (R01061, EC 1.2.1.12). Catalysed by glyceraldehyde 3-phosphate dehydrogenase (phosphorylating): gapA (AN936_09370).
3) 3-Phospho-D-glyceroyl phosphate <=> 3-Phospho-D-glycerate. ATP + 3-Phospho-D-glycerate <=> ADP + 3-Phospho-D-glyceroyl phosphate (R01512, EC 2.7.2.3). Catalysed by phosphoglycerate kinase: pgk (AN936_09365).
4) 3-Phospho-D-glycerate <=> 2-Phospho-D-glycerate. 2-Phospho-D-glycerate <=> 3-Phospho-D-glycerate (R01518, EC 5.4.2.11). Catalysed by 2,3-bisphosphoglycerate-dependent phosphoglycerate mutase: gpmA (AN936_20590); 2,3-bisphosphoglycerate-dependent phosphoglycerate mutase: AN936_25075.
5) 2-Phospho-D-glycerate <=> Phosphoenolpyruvate. 2-Phospho-D-glycerate <=> Phosphoenolpyruvate + H2O (R00658, EC 4.2.1.11). Catalysed by enolase 1/2/3: eno (AN936_10185), AN936_12165.
6) Phosphoenolpyruvate => Pyruvate. ATP + Pyruvate <=> ADP + Phosphoenolpyruvate (R00200, EC 2.7.1.40). Catalysed by pyruvate kinase: AN936_03535.

[Methylcitrate cycle (module M00982, complete in this genome)]
1) Oxaloacetate + Propanoyl-CoA <=> 2-Methylcitrate. 2-Methylcitrate + CoA <=> Propanoyl-CoA + Oxaloacetate + H2O (R00931, EC 2.3.3.5). Catalysed by 2-methylcitrate synthase: AN936_11310.
2) 2-Methylcitrate => 2-Methyl-trans-aconitate. 2-Methylcitrate <=> 2-Methyl-trans-aconitate + H2O (R11263, EC 4.2.1.117). Catalysed by 2-methylcitrate dehydratase (2-methyl-trans-aconitate forming): AN936_11295.
3) 2-Methyl-trans-aconitate <=> (Z)-But-2-ene-1,2,3-tricarboxylate (R11264, EC 5.3.3.-). Catalysed by 2-methylaconitate isomerase: AN936_11300.
4) (Z)-But-2-ene-1,2,3-tricarboxylate <=> (2S,3R)-3-Hydroxybutane-1,2,3-tricarboxylate. (2S,3R)-3-Hydroxybutane-1,2,3-tricarboxylate <=> (Z)-But-2-ene-1,2,3-tricarboxylate + H2O (R04425, EC 4.2.1.99). Catalysed by aconitate hydratase A / 2-methylisocitrate dehydratase: AN936_05845.
5) (2S,3R)-3-Hydroxybutane-1,2,3-tricarboxylate <=> Succinate. (2S,3R)-3-Hydroxybutane-1,2,3-tricarboxylate <=> Pyruvate + Succinate (R00409, EC 4.1.3.30). Catalysed by isocitrate/methylisocitrate lyase: AN936_09940; methylisocitrate lyase: AN936_11315.
6) Succinate <=> Fumarate. Reaction R02164 (AN936_17325, AN936_01295, AN936_17335, AN936_17330), as in step 8 of module M00009.
7) Fumarate <=> (S)-Malate. Reaction R01082 (AN936_16995, AN936_00510), as in step 9 of module M00009.
8) (S)-Malate <=> Oxaloacetate. Reaction R00342 (AN936_01325), as in step 10 of module M00009.

[Glyoxylate cycle (module M00012, complete in this genome)]
1) Acetyl-CoA + Oxaloacetate <=> Citrate. Reaction R00351 (gltA, AN936_11310), as in step 1 of module M00009.
2) Citrate => cis-Aconitate. Reaction R01325 (AN936_05845), as in step 2 of module M00009.
3) cis-Aconitate => Isocitrate. Reaction R01900 (AN936_05845), as in step 2 of module M00009.
4) Isocitrate => Glyoxylate. Isocitrate <=> Succinate + Glyoxylate (R00479, EC 4.1.3.1). Catalysed by isocitrate/methylisocitrate lyase: AN936_09940.
5) Acetyl-CoA + Glyoxylate => (S)-Malate. (S)-Malate + CoA <=> Acetyl-CoA + H2O + Glyoxylate (R00472, EC 2.3.3.9). Catalysed by malate synthase: AN936_04355, AN936_24215. Alternatively: L-Malyl-CoA <=> Acetyl-CoA + Glyoxylate (R00473). No gene is listed for this reaction. Then: L-Malyl-CoA + H2O <=> (S)-Malate + CoA (R10612, EC 3.1.2.30). Catalysed by (3S)-malyl-CoA thioesterase: AN936_01440.
6) (S)-Malate <=> Oxaloacetate. Reaction R00342 (AN936_01325), as in step 10 of module M00009.

[Pentose phosphate pathway, non-oxidative phase, fructose-6P => ribose-5P (module M00007, complete in this genome)]
1) D-Fructose 6-phosphate + D-Glyceraldehyde 3-phosphate <=> D-Erythrose 4-phosphate + D-Xylulose 5-phosphate (R01067, EC 2.2.1.1). Catalysed by transketolase: AN936_09375.
2) D-Erythrose 4-phosphate + D-Fructose 6-phosphate <=> Sedoheptulose 7-phosphate + D-Glyceraldehyde 3-phosphate. Sedoheptulose 7-phosphate + D-Glyceraldehyde 3-phosphate <=> D-Erythrose 4-phosphate + D-Fructose 6-phosphate (R08575, EC 2.2.1.2). Catalysed by transaldolase: AN936_15970.
3) Sedoheptulose 7-phosphate + D-Glyceraldehyde 3-phosphate <=> D-Ribose 5-phosphate + D-Xylulose 5-phosphate (R01641, EC 2.2.1.1). Catalysed by transketolase: AN936_09375.
4) D-Xylulose 5-phosphate <=> D-Ribulose 5-phosphate. D-Ribulose 5-phosphate <=> D-Xylulose 5-phosphate (R01529, EC 5.1.3.1). Catalysed by ribulose-phosphate 3-epimerase: AN936_00455.
5) D-Ribulose 5-phosphate <=> D-Ribose 5-phosphate. D-Ribose 5-phosphate <=> D-Ribulose 5-phosphate (R01056, EC 5.3.1.6). Catalysed by ribose 5-phosphate isomerase B: AN936_10315.

[Glycine cleavage system (module M00621, complete in this genome)]
1) Glycine + Lipoylprotein <=> [Protein]-S8-aminomethyldihydrolipoyllysine + CO2 (R03425, EC 1.4.4.2). Catalysed by glycine cleavage system P protein (glycine dehydrogenase) subunit 1: AN936_12555; glycine cleavage system P protein (glycine dehydrogenase) subunit 2: AN936_12550.
2) [Protein]-S8-aminomethyldihydrolipoyllysine + Tetrahydrofolate <=> Dihydrolipoylprotein + 5,10-Methylenetetrahydrofolate + Ammonia (R04125, EC 2.1.2.10). Catalysed by glycine cleavage system T protein (aminomethyltransferase): AN936_12570.
3) Dihydrolipoylprotein => Lipoylprotein. Dihydrolipoylprotein + NAD+ <=> Lipoylprotein + NADH + H+ (R03815, EC 1.8.1.4). Catalysed by dihydrolipoyl dehydrogenase: AN936_01355, AN936_07940.
4) From the substrate of step 2: Glycine + Tetrahydrofolate => Ammonia + 5,10-Methylenetetrahydrofolate. Glycine + Tetrahydrofolate + NAD+ <=> 5,10-Methylenetetrahydrofolate + Ammonia + CO2 + NADH + H+ (R01221, EC 1.4.1.27). Catalysed by glycine cleavage system P protein (glycine dehydrogenase) subunit 1: AN936_12555; glycine cleavage system P protein (glycine dehydrogenase) subunit 2: AN936_12550; dihydrolipoyl dehydrogenase: AN936_01355, AN936_07940; glycine cleavage system T protein (aminomethyltransferase): AN936_12570; glycine cleavage system H protein: AN936_12565.

[Serine biosynthesis, glycerate-3P => serine (module M00020, complete in this genome)]
1) 3-Phospho-D-glycerate => 3-Phosphonooxypyruvate. 3-Phospho-D-glycerate + NAD+ <=> 3-Phosphonooxypyruvate + NADH + H+ (R01513, EC 1.1.1.95). Catalysed by D-3-phosphoglycerate dehydrogenase / 2-oxoglutarate reductase: AN936_15540.
2) 3-Phosphonooxypyruvate => O-Phospho-L-serine. O-Phospho-L-serine + 2-Oxoglutarate <=> 3-Phosphonooxypyruvate + L-Glutamate (R04173, EC 2.6.1.52). Catalysed by phosphoserine aminotransferase: AN936_15535.
3) O-Phospho-L-serine => L-Serine. O-Phospho-L-serine + H2O <=> L-Serine + Orthophosphate (R00582, EC 3.1.3.3). Catalysed by phosphoserine phosphatase: AN936_11420.

[Propanoyl-CoA metabolism, propanoyl-CoA => succinyl-CoA (module M00741, complete in this genome)]
1) Propanoyl-CoA => (S)-Methylmalonyl-CoA. ATP + Propanoyl-CoA + HCO3- <=> ADP + Orthophosphate + (S)-Methylmalonyl-CoA (R01859, EC 6.4.1.3). Catalysed by propionyl-CoA carboxylase alpha subunit: AN936_07850; propionyl-CoA carboxylase beta subunit: AN936_07805.
2) (S)-Methylmalonyl-CoA => (R)-Methylmalonyl-CoA. (R)-Methylmalonyl-CoA <=> (S)-Methylmalonyl-CoA (R02765, EC 5.1.99.1). Catalysed by methylmalonyl-CoA/ethylmalonyl-CoA epimerase: AN936_07815.
3) (R)-Methylmalonyl-CoA <=> Succinyl-CoA (R00833, EC 5.4.99.2). Catalysed by methylmalonyl-CoA mutase: AN936_07820.

[Cysteine biosynthesis, serine => cysteine (module M00021, complete in this genome)]
1) L-Serine => O-Acetyl-L-serine. L-Serine + Acetyl-CoA <=> O-Acetyl-L-serine + CoA (R00586, EC 2.3.1.30). Catalysed by serine O-acetyltransferase: AN936_10155.
2) O-Acetyl-L-serine + Hydrogen sulfide => L-Cysteine. O-Acetyl-L-serine + Hydrogen sulfide <=> L-Cysteine + Acetate (R00897, EC 2.5.1.47). Catalysed by cysteine synthase: AN936_08635, AN936_12690.

[CAM (Crassulacean acid metabolism), light (module M00169, complete in this genome)]
1) (S)-Malate <=> Pyruvate + CO2. (S)-Malate + NADP+ <=> Pyruvate + CO2 + NADPH + H+ (R00216, EC 1.1.1.40). Catalysed by malate dehydrogenase (oxaloacetate-decarboxylating)(NADP+): AN936_20785.
2) Pyruvate => Phosphoenolpyruvate. ATP + Pyruvate + Orthophosphate <=> AMP + Phosphoenolpyruvate + Diphosphate (R00206, EC 2.7.9.1). Catalysed by pyruvate, orthophosphate dikinase: AN936_06455, AN936_11080.

[Reductive pentose phosphate cycle (Calvin cycle) (module M00165, partly present)]
1) CO2 + D-Ribulose 1,5-bisphosphate => 3-Phospho-D-glycerate. Reaction R00024. No gene is listed for this step.
2) 3-Phospho-D-glycerate <=> 3-Phospho-D-glyceroyl phosphate. Reaction R01512 (pgk), as in step 3 of module M00002.
3) 3-Phospho-D-glyceroyl phosphate <=> D-Glyceraldehyde 3-phosphate. Reaction R01061 (gapA), as in step 2 of module M00002.
4) D-Glyceraldehyde 3-phosphate <=> Glycerone phosphate. Reaction R01015 (AN936_07520), as in step 1 of module M00002.
5) D-Glyceraldehyde 3-phosphate + Glycerone phosphate <=> D-Fructose 1,6-bisphosphate. D-Fructose 1,6-bisphosphate <=> Glycerone phosphate + D-Glyceraldehyde 3-phosphate (R01068, EC 4.1.2.13). Catalysed by fructose-bisphosphate aldolase, class I: AN936_09355.
6) D-Fructose 1,6-bisphosphate => D-Fructose 6-phosphate. D-Fructose 1,6-bisphosphate + H2O <=> D-Fructose 6-phosphate + Orthophosphate (R00762, EC 3.1.3.11). Catalysed by fructose-1,6-bisphosphatase II / sedoheptulose-1,7-bisphosphatase: glpX (AN936_19095).
7) D-Fructose 6-phosphate + D-Glyceraldehyde 3-phosphate <=> D-Erythrose 4-phosphate + D-Xylulose 5-phosphate. Reaction R01067 (AN936_09375), as in step 1 of module M00007.
8) D-Erythrose 4-phosphate + Glycerone phosphate => Sedoheptulose 1,7-bisphosphate. Sedoheptulose 1,7-bisphosphate <=> Glycerone phosphate + D-Erythrose 4-phosphate (R01829, EC 4.1.2.13). Catalysed by fructose-bisphosphate aldolase, class I: AN936_09355.
9) From the product of step 7: D-Erythrose 4-phosphate + D-Fructose 6-phosphate <=> Sedoheptulose 7-phosphate + D-Glyceraldehyde 3-phosphate. Reaction R08575 (AN936_15970), as in step 2 of module M00007.
10) From the product of step 8: Sedoheptulose 1,7-bisphosphate => Sedoheptulose 7-phosphate. Sedoheptulose 1,7-bisphosphate + H2O <=> Sedoheptulose 7-phosphate + Orthophosphate (R01845, EC 3.1.3.11, 3.1.3.37). Catalysed by fructose-1,6-bisphosphatase II / sedoheptulose-1,7-bisphosphatase: glpX.
11) Sedoheptulose 7-phosphate + D-Glyceraldehyde 3-phosphate <=> D-Ribose 5-phosphate + D-Xylulose 5-phosphate. Reaction R01641 (AN936_09375), as in step 3 of module M00007.
12) D-Ribose 5-phosphate <=> D-Ribulose 5-phosphate. Reaction R01056 (AN936_10315), as in step 5 of module M00007.
13) From the product of step 11: D-Xylulose 5-phosphate <=> D-Ribulose 5-phosphate. Reaction R01529 (AN936_00455), as in step 4 of module M00007.
14) D-Ribulose 5-phosphate => D-Ribulose 1,5-bisphosphate. Reaction R01523. No gene is listed for this step.

[Glycolysis (Embden-Meyerhof pathway), glucose => pyruvate (module M00001, partly present)]
1) alpha-D-Glucose => alpha-D-Glucose 6-phosphate. ATP + alpha-D-Glucose <=> ADP + alpha-D-Glucose 6-phosphate (R01786, EC 2.7.1.2). Catalysed by glucokinase: AN936_07150.
2) alpha-D-Glucose 6-phosphate <=> D-Fructose 6-phosphate (R13199, EC 5.3.1.9). Catalysed by glucose-6-phosphate isomerase: AN936_07785.
3) D-Fructose 6-phosphate => D-Fructose 1,6-bisphosphate. Reaction R00756 or R05805. No gene is listed for this step.
4) D-Fructose 1,6-bisphosphate <=> Glycerone phosphate + D-Glyceraldehyde 3-phosphate. Reaction R01068 (AN936_09355), as in step 5 of module M00165.
5) Glycerone phosphate <=> D-Glyceraldehyde 3-phosphate. Reaction R01015 (AN936_07520), as in step 1 of module M00002.
6) D-Glyceraldehyde 3-phosphate <=> 3-Phospho-D-glyceroyl phosphate. Reaction R01061 (gapA), as in step 2 of module M00002.
7) 3-Phospho-D-glyceroyl phosphate <=> 3-Phospho-D-glycerate. Reaction R01512 (pgk), as in step 3 of module M00002.
8) 3-Phospho-D-glycerate <=> 2-Phospho-D-glycerate. Reaction R01518 (gpmA, AN936_25075), as in step 4 of module M00002.
9) 2-Phospho-D-glycerate <=> Phosphoenolpyruvate. Reaction R00658 (eno, AN936_12165), as in step 5 of module M00002.
10) Phosphoenolpyruvate => Pyruvate. Reaction R00200 (AN936_03535), as in step 6 of module M00002.

[Reductive citrate cycle (Arnon-Buchanan cycle) (module M00173, partly present)]
1) Acetyl-CoA <=> Pyruvate. 2 Reduced ferredoxin + Acetyl-CoA + CO2 + 2 H+ <=> 2 Oxidized ferredoxin + Pyruvate + CoA (R01196, EC 1.2.7.11). Catalysed by 2-oxoglutarate/2-oxoacid ferredoxin oxidoreductase subunit alpha: AN936_08490; 2-oxoglutarate/2-oxoacid ferredoxin oxidoreductase subunit beta: AN936_08495.
2) Pyruvate => Phosphoenolpyruvate. Reaction R00206 (AN936_06455, AN936_11080), as in step 2 of module M00169.
3) Phosphoenolpyruvate => Oxaloacetate. Orthophosphate + Oxaloacetate <=> H2O + Phosphoenolpyruvate + CO2 (R00345, EC 4.1.1.31). Catalysed by phosphoenolpyruvate carboxylase: AN936_19215.
4) Oxaloacetate <=> (S)-Malate. Reaction R00342 (AN936_01325), as in step 10 of module M00009.
5) (S)-Malate <=> Fumarate. Reaction R01082 (AN936_16995, AN936_00510), as in step 9 of module M00009.
6) Fumarate <=> Succinate. Reaction R02164 (AN936_17325, AN936_01295, AN936_17335, AN936_17330), as in step 8 of module M00009.
7) Succinate <=> Succinyl-CoA. Reaction R00405 (AN936_01335, sucC), as in step 7 of module M00009.
8) Succinyl-CoA <=> 2-Oxoglutarate. Reaction R01197 (AN936_08490, AN936_08495), as in the alternative to steps 4-5 of module M00009.
9) 2-Oxoglutarate <=> Isocitrate. Reaction R00267 (AN936_04240), as in step 3 of module M00009.
10) Isocitrate => cis-Aconitate. Reaction R01900 (AN936_05845), as in step 2 of module M00009.
11) cis-Aconitate => Citrate. Reaction R01325 (AN936_05845), as in step 2 of module M00009.
12) Citrate => (3S)-Citryl-CoA. Reaction R01322. No gene is listed for this step.
13) (3S)-Citryl-CoA => Oxaloacetate + Acetyl-CoA. Reaction R00354. No gene is listed for this step.

[Pentose phosphate pathway (Pentose phosphate cycle) (module M00004, partly present)]
1) beta-D-Glucose 6-phosphate => D-Glucono-1,5-lactone 6-phosphate. beta-D-Glucose 6-phosphate + NADP+ <=> D-Glucono-1,5-lactone 6-phosphate + NADPH + H+ (R02736, EC 1.1.1.363, 1.1.1.49). Catalysed by glucose-6-phosphate 1-dehydrogenase: AN936_15760. Alternatively: beta-D-Glucose 6-phosphate + NAD+ <=> D-Glucono-1,5-lactone 6-phosphate + NADH + H+ (R10907, EC 1.1.1.363). Catalysed by glucose-6-phosphate 1-dehydrogenase: AN936_15760.
2) D-Glucono-1,5-lactone 6-phosphate => 6-Phospho-D-gluconate. Reaction R02035. No gene is listed for this step.
3) 6-Phospho-D-gluconate => D-Ribulose 5-phosphate. Reaction R01528 or R10221. No gene is listed for this step.
4) D-Ribulose 5-phosphate <=> D-Xylulose 5-phosphate. Reaction R01529 (AN936_00455), as in step 4 of module M00007.
5) From the product of step 3: D-Ribulose 5-phosphate <=> D-Ribose 5-phosphate. Reaction R01056 (AN936_10315), as in step 5 of module M00007.
6) D-Ribose 5-phosphate + D-Xylulose 5-phosphate <=> Sedoheptulose 7-phosphate + D-Glyceraldehyde 3-phosphate. Reaction R01641 (AN936_09375), as in step 3 of module M00007.
7) Sedoheptulose 7-phosphate + D-Glyceraldehyde 3-phosphate <=> D-Erythrose 4-phosphate + D-Fructose 6-phosphate. Reaction R08575 (AN936_15970), as in step 2 of module M00007.
8) D-Erythrose 4-phosphate + D-Xylulose 5-phosphate <=> D-Fructose 6-phosphate + D-Glyceraldehyde 3-phosphate. Reaction R01067 (AN936_09375), as in step 1 of module M00007.
9) D-Fructose 6-phosphate <=> alpha-D-Glucose 6-phosphate. Reaction R13199 (AN936_07785), as in step 2 of module M00001.
10) alpha-D-Glucose 6-phosphate <=> beta-D-Glucose 6-phosphate (R02739, EC 5.3.1.9). Catalysed by glucose-6-phosphate isomerase: AN936_07785.

[Ethylmalonyl pathway (module M00373, partly present)]
1) Acetyl-CoA <=> Acetoacetyl-CoA. 2 Acetyl-CoA <=> CoA + Acetoacetyl-CoA (R00238, EC 2.3.1.16, 2.3.1.9). Catalysed by acetyl-CoA C-acetyltransferase: AN936_00480, AN936_01130, AN936_02065, AN936_02115, AN936_06920, AN936_07995, AN936_12010, AN936_12015, AN936_15200, AN936_15700, AN936_15835, AN936_15980.
2) Acetoacetyl-CoA <=> (R)-3-Hydroxybutanoyl-CoA. (R)-3-Hydroxybutanoyl-CoA + NADP+ <=> Acetoacetyl-CoA + NADPH + H+ (R01977, EC 1.1.1.36). Catalysed by acetoacetyl-CoA reductase: AN936_17640.
3) (R)-3-Hydroxybutanoyl-CoA <=> Crotonoyl-CoA. Reaction R03027. No gene is listed for this step.
4) Crotonoyl-CoA => (2S)-Ethylmalonyl-CoA. Reaction R09291. No gene is listed for this step.
5) (2S)-Ethylmalonyl-CoA <=> (2R)-Ethylmalonyl-CoA (R09979, EC 5.1.99.1). Catalysed by methylmalonyl-CoA/ethylmalonyl-CoA epimerase: AN936_07815.
6) (2R)-Ethylmalonyl-CoA => (2S)-Methylsuccinyl-CoA. Reaction R09292. No gene is listed for this step.
7) (2S)-Methylsuccinyl-CoA => 2-Methylfumaryl-CoA. (2S)-Methylsuccinyl-CoA + Electron-transferring flavoprotein <=> 2-Methylfumaryl-CoA + Reduced electron-transferring flavoprotein (R09293, EC 1.3.8.12). Catalysed by (2S)-methylsuccinyl-CoA dehydrogenase: AN936_15840.
8) 2-Methylfumaryl-CoA <=> L-erythro-3-Methylmalyl-CoA. Reaction R05076. No gene is listed for this step.
9) L-erythro-3-Methylmalyl-CoA <=> Propanoyl-CoA + Glyoxylate. Reaction R00934. No gene is listed for this step.
10) Glyoxylate <=> L-Malyl-CoA. Reaction R00473. No gene is listed for this step.
11) L-Malyl-CoA => (S)-Malate. Reaction R10612 (AN936_01440), as in step 5 of module M00012.
12) From the product of step 9: Propanoyl-CoA => (S)-Methylmalonyl-CoA. Reaction R01859 (AN936_07850, AN936_07805), as in step 1 of module M00741.
13) (S)-Methylmalonyl-CoA => (R)-Methylmalonyl-CoA. Reaction R02765 (AN936_07815), as in step 2 of module M00741.
14) (R)-Methylmalonyl-CoA => Succinyl-CoA. Reaction R00833 (AN936_07820), as in step 3 of module M00741.

[Semi-phosphorylative Entner-Doudoroff pathway, gluconate => glycerate-3P (module M00308, partly present)]
1) D-Gluconic acid => 2-Dehydro-3-deoxy-D-gluconate. Reaction R01538. No gene is listed for this step.
2) 2-Dehydro-3-deoxy-D-gluconate => 2-Dehydro-3-deoxy-6-phospho-D-gluconate. ATP + 2-Dehydro-3-deoxy-D-gluconate <=> ADP + 2-Dehydro-3-deoxy-6-phospho-D-gluconate (R01541, EC 2.7.1.45). Catalysed by 2-dehydro-3-deoxygluconokinase: AN936_19380.
3) 2-Dehydro-3-deoxy-6-phospho-D-gluconate <=> D-Glyceraldehyde 3-phosphate + Pyruvate (R05605, EC 4.1.2.14). Catalysed by 2-dehydro-3-deoxyphosphogluconate aldolase / (4S)-4-hydroxy-2-oxoglutarate aldolase: AN936_15750.
4) D-Glyceraldehyde 3-phosphate <=> 3-Phospho-D-glyceroyl phosphate. Reaction R01061 (gapA), as in step 2 of module M00002.
5) 3-Phospho-D-glyceroyl phosphate <=> 3-Phospho-D-glycerate. Reaction R01512 (pgk), as in step 3 of module M00002.

[Further reactions]
- Acetyl-CoA => Malonyl-CoA. ATP + Acetyl-CoA + HCO3- <=> ADP + Orthophosphate + Malonyl-CoA (R00742, EC 6.4.1.2). Catalysed by acetyl-CoA carboxylase, biotin carboxylase subunit: AN936_04010, AN936_12215; acetyl-CoA carboxylase carboxyl transferase subunit alpha: AN936_15920; acetyl-CoA carboxylase carboxyl transferase subunit beta: AN936_08755; acetyl-CoA carboxylase biotin carboxyl carrier protein: AN936_04005, AN936_11075, AN936_12210.
- 2-Methylfumaryl-CoA <=> 3-Methylfumaryl-CoA (R09283, EC 5.4.1.3). Catalysed by 2-methylfumaryl-CoA isomerase: AN936_15830.
- 3-Methylfumaryl-CoA => (3S)-Citramalyl-CoA. 3-Methylfumaryl-CoA + H2O <=> (3S)-Citramalyl-CoA (R09282, EC 4.2.1.153). Catalysed by 3-methylfumaryl-CoA hydratase: AN936_15845.
- 4-Hydroxybutyryl-CoA <=> Crotonoyl-CoA. 4-Hydroxybutyryl-CoA <=> Crotonoyl-CoA + H2O (R10782, EC 4.2.1.120). Catalysed by 4-hydroxybutyryl-CoA dehydratase / vinylacetyl-CoA-Delta-isomerase: AN936_12040.
- Crotonoyl-CoA <=> (S)-3-Hydroxybutanoyl-CoA. (S)-3-Hydroxybutanoyl-CoA <=> Crotonoyl-CoA + H2O (R03026, EC 4.2.1.150). Catalysed by short-chain-enoyl-CoA hydratase: AN936_08045.
- (S)-3-Hydroxybutanoyl-CoA <=> Acetoacetyl-CoA. (S)-3-Hydroxybutanoyl-CoA + NAD+ <=> Acetoacetyl-CoA + NADH + H+ (R01975, EC 1.1.1.35). Catalysed by 3-hydroxyacyl-CoA dehydrogenase: AN936_19285.
- Hydrogen peroxide => Oxygen. 2 Hydrogen peroxide <=> Oxygen + 2 H2O (R00009, EC 1.11.1.6). Catalysed by catalase: AN936_05570.
- Glycine => L-Serine. 5,10-Methylenetetrahydrofolate + Glycine + H2O <=> Tetrahydrofolate + L-Serine (R00945, EC 2.1.2.1). Catalysed by glycine hydroxymethyltransferase: AN936_03185, glyA (AN936_10320).
- Acetate => Acetyl-CoA. ATP + Acetate + CoA <=> AMP + Diphosphate + Acetyl-CoA (R00235, EC 6.2.1.1). Catalysed by acetyl-CoA synthetase: AN936_15985.
- 10-Formyltetrahydrofolate => 5,10-Methenyltetrahydrofolate. 5,10-Methenyltetrahydrofolate + H2O <=> 10-Formyltetrahydrofolate + H+ (R01655, EC 3.5.4.9). Catalysed by methylenetetrahydrofolate dehydrogenase (NADP+) / methenyltetrahydrofolate cyclohydrolase: AN936_03855, AN936_19120.
- 5,10-Methenyltetrahydrofolate => 5,10-Methylenetetrahydrofolate. 5,10-Methylenetetrahydrofolate + NADP+ <=> 5,10-Methenyltetrahydrofolate + NADPH (R01220, EC 1.5.1.5). Catalysed by methylenetetrahydrofolate dehydrogenase (NADP+) / methenyltetrahydrofolate cyclohydrolase: AN936_03855, AN936_19120.
- 5,10-Methylenetetrahydrofolate => 5-Methyltetrahydrofolate. 5-Methyltetrahydrofolate + NAD+ <=> 5,10-Methylenetetrahydrofolate + NADH + H+ (R07168, EC 1.5.1.54). Catalysed by methylenetetrahydrofolate reductase (NADH): AN936_06140.
- 3-Oxopropanoate => Acetyl-CoA. 3-Oxopropanoate + CoA + NAD+ <=> Acetyl-CoA + CO2 + NADH + H+ (R00705, EC 1.2.1.18, 1.2.1.27). Catalysed by malonate-semialdehyde dehydrogenase (acetylating) / methylmalonate-semialdehyde dehydrogenase: AN936_19335.
- 3-Oxopropanoate => Acetyl-CoA. 3-Oxopropanoate + CoA + NADP+ <=> Acetyl-CoA + CO2 + NADPH + H+ (R00706, EC 1.2.1.18). Catalysed by malonate-semialdehyde dehydrogenase (acetylating) / methylmalonate-semialdehyde dehydrogenase: AN936_19335.
- 6-Phospho-D-gluconate => 2-Dehydro-3-deoxy-6-phospho-D-gluconate. 6-Phospho-D-gluconate <=> 2-Dehydro-3-deoxy-6-phospho-D-gluconate + H2O (R02036, EC 4.2.1.12). Catalysed by phosphogluconate dehydratase: AN936_15755.
- Oxaloacetate => Phosphoenolpyruvate. ATP + Oxaloacetate <=> ADP + Phosphoenolpyruvate + CO2 (R00341, EC 4.1.1.49). Catalysed by phosphoenolpyruvate carboxykinase (ATP): AN936_16625.
- D-Ribose 5-phosphate <=> 5-Phospho-alpha-D-ribose 1-diphosphate. ATP + D-Ribose 5-phosphate <=> AMP + 5-Phospho-alpha-D-ribose 1-diphosphate (R01049, EC 2.7.6.1). Catalysed by ribose-phosphate pyrophosphokinase: AN936_20845.
- Pyruvate => Acetyl-CoA. Pyruvate + CoA + NAD+ <=> Acetyl-CoA + CO2 + NADH + H+ (R00209, EC 1.2.1.104). Catalysed by pyruvate dehydrogenase E1 component subunit alpha: AN936_10170; pyruvate dehydrogenase E1 component subunit beta: AN936_10165; dihydrolipoyl dehydrogenase: AN936_01355, AN936_07940; pyruvate dehydrogenase E2 component (dihydrolipoyllysine-residue acetyltransferase): AN936_07930.
- (S)-3-Hydroxybutanoyl-CoA <=> Acetoacetyl-CoA. (S)-3-Hydroxybutanoyl-CoA + NADP+ <=> Acetoacetyl-CoA + NADPH + H+ (R01976, EC 1.1.1.157). Catalysed by 3-hydroxybutyryl-CoA dehydrogenase: AN936_19170.
- 2-Oxoglutarate => Succinyl-CoA. 2-Oxoglutarate + CoA + NAD+ <=> Succinyl-CoA + CO2 + NADH + H+ (R08549, EC 1.2.1.105). Catalysed by 2-oxoglutarate dehydrogenase E1 component: sucA; dihydrolipoyl dehydrogenase: AN936_01355, AN936_07940; 2-oxoglutarate dehydrogenase E2 component (dihydrolipoamide succinyltransferase): AN936_01345.
- alpha-D-Glucose 6-phosphate <=> beta-D-Fructose 6-phosphate (R02740, EC 5.3.1.9). Catalysed by glucose-6-phosphate isomerase: AN936_07785.
- L-Serine => Ammonia + Pyruvate. L-Serine <=> Pyruvate + Ammonia (R00220, EC 4.3.1.17, 4.3.1.19). Catalysed by L-serine dehydratase: AN936_16110; threonine dehydratase: AN936_01685, AN936_07690.
- Formate => CO2. Formate + NAD+ <=> H+ + CO2 + NADH (R00519, EC 1.17.1.9). Catalysed by formate dehydrogenase major subunit: AN936_12465; formate dehydrogenase iron-sulfur subunit: AN936_12460; formate dehydrogenase subunit delta: AN936_12470; formate dehydrogenase subunit gamma: AN936_12455.
- Formaldehyde => Formate. S-Formylglutathione + H2O <=> Formate + Glutathione (R00527, EC 3.1.2.12). Catalysed by S-formylglutathione hydrolase: AN936_16075.
- Formaldehyde => Formate. S-(Hydroxymethyl)glutathione + NAD+ <=> S-Formylglutathione + NADH + H+ (R06983, EC 1.1.1.284). Catalysed by S-(hydroxymethyl)glutathione dehydrogenase / alcohol dehydrogenase: AN936_04985, AN936_16095, AN936_17520, AN936_19255.
- D-Glucono-1,5-lactone => D-Gluconic acid. D-Glucono-1,5-lactone + H2O <=> D-Gluconic acid (R01519, EC 3.1.1.17). Catalysed by gluconolactonase: AN936_01810, AN936_08120, AN936_12125.

[Modules complete in this genome]
- Serine biosynthesis, glycerate-3P => serine (M00020)
- Cysteine biosynthesis, serine => cysteine (M00021)
- Citrate cycle, first carbon oxidation, oxaloacetate => 2-oxoglutarate (M00010)
- Citrate cycle, second carbon oxidation, 2-oxoglutarate => oxaloacetate (M00011)
- Glyoxylate cycle (M00012)
- Glycolysis, core module involving three-carbon compounds (M00002)
- PRPP biosynthesis, ribose-5P => PRPP (M00005)
- Pentose phosphate pathway, non-oxidative phase, fructose-6P => ribose-5P (M00007)
- Citrate cycle (TCA cycle, Krebs cycle) (M00009)
- Propanoyl-CoA metabolism, propanoyl-CoA => succinyl-CoA (M00741)
- Glycine cleavage system (M00621)
- CAM (Crassulacean acid metabolism), dark (M00168)
- Pyruvate oxidation, pyruvate => acetyl-CoA (M00307)
- CAM (Crassulacean acid metabolism), light (M00169)
- Methylcitrate cycle (M00982)
